Cardiolipin Biosynthesis CL(16:1(9Z)/18:2(9Z,12Z)/14:0/22:5(4Z,7Z,10Z,13Z,16Z)) (SMP0210230)

Organism: Homo sapiens
Category: Metabolite Pathway / Metabolic

Description
Cardiolipin (CL) is an important component of the inner mitochondrial membrane where it constitutes about 20% of the total lipid composition. It is essential for the optimal function of numerous enzymes that are involved in mitochondrial energy metabolism (Wikipedia). Cardiolipin biosynthesis occurs mainly in the mitochondria, but there also exists an alternative synthesis route for CDP-diacylglycerol that takes place in the endoplasmic reticulum. This second route may supplement this pathway. All membrane-localized enzymes are coloured dark green in the image. First, dihydroxyacetone phosphate (or glycerone phosphate) from glycolysis is used by the cytosolic enzyme glycerol-3-phosphate dehydrogenase [NAD(+)] to synthesize sn-glycerol 3-phosphate. Second, the mitochondrial outer membrane enzyme glycerol-3-phosphate acyltransferase esterifies an acyl-group to the sn-1 position of sn-glycerol 3-phosphate to form 1-acyl-sn-glycerol 3-phosphate (lysophosphatidic acid or LPA). Third, the enzyme 1-acyl-sn-glycerol-3-phosphate acyltransferase converts LPA into phosphatidic acid (PA or 1,2-diacyl-sn-glycerol 3-phosphate) by esterifying an acyl-group to the sn-2 position of the glycerol backbone. PA is then transferred to the inner mitochondrial membrane to continue cardiolipin synthesis. Fourth, magnesium-dependent phosphatidate cytidylyltransferase catalyzes the conversion of PA into CDP-diacylglycerol. Fifth, CDP-diacylglycerol--glycerol-3-phosphate 3-phosphatidyltransferase synthesizes phosphatidylglycerophosphate (PGP). Sixth, phosphatidylglycerophosphatase and protein-tyrosine phosphatase dephosphorylates PGP to form phosphatidylglycerol (PG). Last, cardiolipin synthase catalyzes the synthesis of cardiolipin by transferring a phosphatidyl group from a second CDP-diacylglycerol to PG. It requires a divalent metal cation cofactor.

Proteins
Glycerol-3-phosphate dehydrogenase [NAD(+)], cytoplasmic (GPD1, P21695); 1-Acyl-sn-glycerol-3-phosphate acyltransferase epsilon (AGPAT5, Q9NUQ2); Phosphatidate cytidylyltransferase 2 (CDS2, O95674); CDP-diacylglycerol--glycerol-3-phosphate 3-phosphatidyltransferase, mitochondrial (PGS1, Q32NB8); Phosphatidylglycerophosphatase and protein-tyrosine phosphatase 1 (PTPMT1, Q8WUK0); Cardiolipin synthase (CRLS1, Q9UJA2)

Metabolites
CDP-DG(16:1(9Z)/18:2(9Z,12Z)); Cytidine monophosphate; Cytidine triphosphate; Dihydroxyacetone phosphate; Glycerol 3-phosphate; Linoleoyl-CoA; LysoPA(16:1(9Z)/0:0); NAD; NADH; PA(16:1(9Z)/18:2(9Z,12Z)); PG(16:0/16:0); PGP(16:1(9Z)/18:2(9Z,12Z))

Reactions among these elements
1. Dihydroxyacetone phosphate + NADH => Glycerol 3-phosphate + NAD; catalysed by Glycerol-3-phosphate dehydrogenase [NAD(+)], cytoplasmic (GPD1)
2. LysoPA(16:1(9Z)/0:0) + Linoleoyl-CoA => PA(16:1(9Z)/18:2(9Z,12Z)) + Coenzyme A; catalysed by 1-Acyl-sn-glycerol-3-phosphate acyltransferase epsilon (AGPAT5)
3. Cytidine triphosphate + PA(16:1(9Z)/18:2(9Z,12Z)) => Pyrophosphate + CDP-DG(16:1(9Z)/18:2(9Z,12Z)); catalysed by Phosphatidate cytidylyltransferase 2 (CDS2)
4. CDP-DG(16:1(9Z)/18:2(9Z,12Z)) + Glycerol 3-phosphate => PGP(16:1(9Z)/18:2(9Z,12Z)) + Cytidine monophosphate; catalysed by CDP-diacylglycerol--glycerol-3-phosphate 3-phosphatidyltransferase, mitochondrial (PGS1)

References
PMID 16678169, PMID 21173190, PMID 22409430, PMID 16460752, PMID 24549054, PMID 7772607, PMID 14702039, PMID 17974005